Cardiolipin Biosynthesis CL(i-12:0/13:0/15:0/a-17:0) (SMP0227912)

Organism: Homo sapiens
Category: Metabolite Pathway / Metabolic

Description
Cardiolipin (CL) is an important component of the inner mitochondrial membrane where it constitutes about 20% of the total lipid composition. It is essential for the optimal function of numerous enzymes that are involved in mitochondrial energy metabolism (Wikipedia). Cardiolipin biosynthesis occurs mainly in the mitochondria, but there also exists an alternative synthesis route for CDP-diacylglycerol that takes place in the endoplasmic reticulum. This second route may supplement this pathway. All membrane-localized enzymes are coloured dark green in the image. First, dihydroxyacetone phosphate (or glycerone phosphate) from glycolysis is used by the cytosolic enzyme glycerol-3-phosphate dehydrogenase [NAD(+)] to synthesize sn-glycerol 3-phosphate. Second, the mitochondrial outer membrane enzyme glycerol-3-phosphate acyltransferase esterifies an acyl-group to the sn-1 position of sn-glycerol 3-phosphate to form 1-acyl-sn-glycerol 3-phosphate (lysophosphatidic acid or LPA). Third, the enzyme 1-acyl-sn-glycerol-3-phosphate acyltransferase converts LPA into phosphatidic acid (PA or 1,2-diacyl-sn-glycerol 3-phosphate) by esterifying an acyl-group to the sn-2 position of the glycerol backbone. PA is then transferred to the inner mitochondrial membrane to continue cardiolipin synthesis. Fourth, magnesium-dependent phosphatidate cytidylyltransferase catalyzes the conversion of PA into CDP-diacylglycerol. Fifth, CDP-diacylglycerol--glycerol-3-phosphate 3-phosphatidyltransferase synthesizes phosphatidylglycerophosphate (PGP). Sixth, phosphatidylglycerophosphatase and protein-tyrosine phosphatase dephosphorylates PGP to form phosphatidylglycerol (PG). Last, cardiolipin synthase catalyzes the synthesis of cardiolipin by transferring a phosphatidyl group from a second CDP-diacylglycerol to PG. It requires a divalent metal cation cofactor.

Reactions among these elements
1. Dihydroxyacetone phosphate + NADH => Glycerol 3-phosphate + NAD; enzyme: Glycerol-3-phosphate dehydrogenase [NAD(+)], cytoplasmic (GPD1)
2. Isododecanoyl-CoA + Glycerol 3-phosphate => Coenzyme A + LysoPA(i-12:0/0:0); enzyme: Glycerol-3-phosphate acyltransferase (GPAM)

Proteins
Glycerol-3-phosphate dehydrogenase [NAD(+)], cytoplasmic (GPD1, P21695); 1-Acyl-sn-glycerol-3-phosphate acyltransferase epsilon (AGPAT5, Q9NUQ2); Phosphatidate cytidylyltransferase 2 (CDS2, O95674); CDP-diacylglycerol--glycerol-3-phosphate 3-phosphatidyltransferase, mitochondrial (PGS1, Q32NB8); Phosphatidylglycerophosphatase and protein-tyrosine phosphatase 1 (PTPMT1, Q8WUK0); Cardiolipin synthase (CRLS1, Q9UJA2); Glycerol-3-phosphate acyltransferase

Genes in the diagram
GPAM

Metabolites
Coenzyme A; Cytidine monophosphate; Cytidine triphosphate; Dihydroxyacetone phosphate; Glycerol 3-phosphate; Hydrogen Ion; Isododecanoyl-CoA; LysoPA(i-12:0/0:0); NAD; NADH; PG(16:0/16:0); Phosphate; Pyrophosphate; Tridecanoyl-CoA; Water

References
PMID 16678169, PMID 21173190, PMID 22409430, PMID 16460752, PMID 24549054, PMID 7772607, PMID 14702039, PMID 17974005